filtered-Reactions.tbl (DriesClose/Validation-PaRMMoSaHN): benzimidazolyl adenosylcobamide biosynthesis from adenosylcobinamide-GDP
Organism: an organism or community that the file does not name
4 reactions and 2 genes.

1. Nicotinate-nucleotide:dimethylbenzimidazole phospho-D-ribosyltransferase (rxn02897_c0), EC 2.4.2.21
   Nicotinate ribonucleotide + Dimethylbenzimidazole ⇌ H+ + Niacin + alpha-Ribazole 5'-phosphate  (cytosol)
   Genes: KMAKEL_18870
   KEGG R04148; MetaNetX MNXR101979

2. Adenosylcobalamin 5'-phosphate synthase (rxn03538_c0), EC 2.7.8.26
   alpha-Ribazole + Adenosylcobinamide-GDP ⇌ H+ + GMP + Calomide  (cytosol)
   Genes: KMAKEL_18880
   KEGG R05223; MetaNetX MNXR95469

3. Nicotinate-nucleotide 5-hydroxybenzimidazole phosphoribosyltransferase (rxn10582_c0), EC 2.4.2.21
   Nicotinate ribonucleotide + 5-hydroxybenzimidazole → H+ + Niacin + N1-(5-Phospho-alpha-D-ribosyl)-5-hydroxybenzimidazole  (cytosol)
   Genes: KMAKEL_18870

4. adenosylcobinamide-GDP ribazoletransferase (rxn46006_c0), EC 2.7.8.26
   Adenosylcobinamide-GDP + N1-(5-Phospho-alpha-D-ribosyl)-5-hydroxybenzimidazole → H+ + GMP + Coalpha-[alpha-(5-hydroxybenzimidazolyl)]-Cobeta-adenosylcobamide 5'-phosphate  (cytosol)
   Genes: KMAKEL_18880

Genes: KMAKEL_18870, KMAKEL_18880